Biosynthesis of amino acids - Aeromonas bestiarum
KEGG pathway abes01230
Organism: Aeromonas bestiarum (Prokaryotes > Bacteria > other Gammaproteobacteria > Aeromonas)
Derived from the reference map by orthology, which does not show that the pathway is active here.
Class: Pathway map

This map presents a modular architecture of the biosynthesis pathways of twenty amino acids, which may be viewed as consisting of the core part and its extensions. The core part is the KEGG module for conversion of three-carbon compounds from glyceraldehyde-3P to pyruvate, together with the pathways around serine and glycine. This KEGG module is the most conserved one in the KEGG MODULE database and is found in almost all the completely sequenced genomes. The extensions are the pathways containing the reaction modules RM001, RM033, RM032, and RM002 for biosynthesis of branched-chain amino acids (left) and basic amino acids (bottom), and the pathways for biosynthesis of histidine and aromatic amino acids (top right). It is interesting to note that the so-called essential amino acids that cannot be synthesized in human and other organisms generally appear in these extensions. Furthermore, the bottom extension of basic amino acids appears to be most divergent containing multiple pathways for lysine biosynthesis and multiple gene sets for arginine biosynthesis.

Valine/isoleucine biosynthesis, pyruvate => valine / 2-oxobutanoate => isoleucine (module M00019, complete in this genome)
Step 1: Pyruvate => (S)-2-Acetolactate. (S)-2-Acetolactate + CO2 <=> 2 Pyruvate (R00226, EC 2.2.1.6). Catalysed by acetolactate synthase I/II/III large subunit: IU367_03990, alsS (IU367_16345), IU367_21065; acetolactate synthase I/III small subunit: ilvN (IU367_03995); acetolactate synthase II small subunit: ilvM (IU367_21060).
Step 2: (S)-2-Acetolactate <=> 3-Hydroxy-3-methyl-2-oxobutanoic acid (R05071, EC 1.1.1.86). Catalysed by ketol-acid reductoisomerase: ilvC (IU367_00415).
Step 3: 3-Hydroxy-3-methyl-2-oxobutanoic acid => (R)-2,3-Dihydroxy-3-methylbutanoate. (R)-2,3-Dihydroxy-3-methylbutanoate + NADP+ <=> 3-Hydroxy-3-methyl-2-oxobutanoic acid + NADPH + H+ (R04440, EC 1.1.1.86). Catalysed by ketol-acid reductoisomerase: ilvC.
  Alternative to steps 2-3: (S)-2-Acetolactate => (R)-2,3-Dihydroxy-3-methylbutanoate. (R)-2,3-Dihydroxy-3-methylbutanoate + NADP+ <=> (S)-2-Acetolactate + NADPH + H+ (R04439, EC 1.1.1.86). Catalysed by ketol-acid reductoisomerase: ilvC.
Step 4: (R)-2,3-Dihydroxy-3-methylbutanoate => 3-Methyl-2-oxobutanoic acid. (R)-2,3-Dihydroxy-3-methylbutanoate <=> 3-Methyl-2-oxobutanoic acid + H2O (R04441, EC 4.2.1.9). Catalysed by dihydroxy-acid dehydratase: ilvD (IU367_21050).
Step 5: 3-Methyl-2-oxobutanoic acid <=> L-Valine. L-Valine + 2-Oxoglutarate <=> 3-Methyl-2-oxobutanoic acid + L-Glutamate (R01214, EC 2.6.1.42). Catalysed by branched-chain amino acid aminotransferase: IU367_21055.
Step 6: New starting compound: 2-Oxobutanoate => (S)-2-Aceto-2-hydroxybutanoate. Pyruvate + 2-Oxobutanoate <=> (S)-2-Aceto-2-hydroxybutanoate + CO2 (R08648, EC 2.2.1.6). Catalysed by acetolactate synthase I/II/III large subunit: IU367_03990, alsS, IU367_21065; acetolactate synthase I/III small subunit: ilvN; acetolactate synthase II small subunit: ilvM.
Step 7: (S)-2-Aceto-2-hydroxybutanoate <=> (R)-3-Hydroxy-3-methyl-2-oxopentanoate (R05069, EC 1.1.1.86). Catalysed by ketol-acid reductoisomerase: ilvC.
Step 8: (R)-3-Hydroxy-3-methyl-2-oxopentanoate => (R)-2,3-Dihydroxy-3-methylpentanoate. (R)-2,3-Dihydroxy-3-methylpentanoate + NADP+ <=> (R)-3-Hydroxy-3-methyl-2-oxopentanoate + NADPH + H+ (R05068, EC 1.1.1.86). Catalysed by ketol-acid reductoisomerase: ilvC.
Step 9: (R)-2,3-Dihydroxy-3-methylpentanoate => (S)-3-Methyl-2-oxopentanoic acid. (R)-2,3-Dihydroxy-3-methylpentanoate <=> (S)-3-Methyl-2-oxopentanoic acid + H2O (R05070, EC 4.2.1.9). Catalysed by dihydroxy-acid dehydratase: ilvD.
Step 10: (S)-3-Methyl-2-oxopentanoic acid <=> L-Isoleucine. L-Isoleucine + 2-Oxoglutarate <=> (S)-3-Methyl-2-oxopentanoic acid + L-Glutamate (R02199, EC 2.6.1.42). Catalysed by branched-chain amino acid aminotransferase: IU367_21055.

Lysine biosynthesis, succinyl-DAP pathway, aspartate => lysine (module M00016, complete in this genome)
Step 1: L-Aspartate => 4-Phospho-L-aspartate. ATP + L-Aspartate <=> ADP + 4-Phospho-L-aspartate (R00480, EC 2.7.2.4). Catalysed by aspartate kinase: IU367_02955, lysC (IU367_08830); bifunctional aspartokinase / homoserine dehydrogenase 1: thrA (IU367_06380); bifunctional aspartokinase / homoserine dehydrogenase 2: IU367_02610.
Step 2: 4-Phospho-L-aspartate => L-Aspartate 4-semialdehyde. L-Aspartate 4-semialdehyde + Orthophosphate + NADP+ <=> 4-Phospho-L-aspartate + NADPH + H+ (R02291, EC 1.2.1.11). Catalysed by aspartate-semialdehyde dehydrogenase: IU367_08280, asd (IU367_09555).
Step 3: L-Aspartate 4-semialdehyde => (2S,4S)-4-Hydroxy-2,3,4,5-tetrahydrodipicolinate. L-Aspartate 4-semialdehyde + Pyruvate <=> (2S,4S)-4-Hydroxy-2,3,4,5-tetrahydrodipicolinate + H2O (R10147, EC 4.3.3.7). Catalysed by 4-hydroxy-tetrahydrodipicolinate synthase: dapA (IU367_04030), IU367_18875.
Step 4: (2S,4S)-4-Hydroxy-2,3,4,5-tetrahydrodipicolinate => 2,3,4,5-Tetrahydrodipicolinate. 2,3,4,5-Tetrahydrodipicolinate + NAD+ + H2O <=> (2S,4S)-4-Hydroxy-2,3,4,5-tetrahydrodipicolinate + NADH + H+ (R04198, EC 1.17.1.8). Catalysed by 4-hydroxy-tetrahydrodipicolinate reductase: dapB (IU367_08045). Alternatively: 2,3,4,5-Tetrahydrodipicolinate + NADP+ + H2O <=> (2S,4S)-4-Hydroxy-2,3,4,5-tetrahydrodipicolinate + NADPH + H+ (R04199, EC 1.17.1.8). Catalysed by 4-hydroxy-tetrahydrodipicolinate reductase: dapB.
Step 5: 2,3,4,5-Tetrahydrodipicolinate => N-Succinyl-2-L-amino-6-oxoheptanedioate. Succinyl-CoA + 2,3,4,5-Tetrahydrodipicolinate + H2O <=> CoA + N-Succinyl-2-L-amino-6-oxoheptanedioate (R04365, EC 2.3.1.117). Catalysed by 2,3,4,5-tetrahydropyridine-2,6-dicarboxylate N-succinyltransferase: dapD (IU367_16115).
Step 6: N-Succinyl-2-L-amino-6-oxoheptanedioate => N-Succinyl-LL-2,6-diaminoheptanedioate. N-Succinyl-LL-2,6-diaminoheptanedioate + 2-Oxoglutarate <=> N-Succinyl-2-L-amino-6-oxoheptanedioate + L-Glutamate (R04475, EC 2.6.1.17). Catalysed by acetylornithine/N-succinyldiaminopimelate aminotransferase: IU367_05560.
Step 7: N-Succinyl-LL-2,6-diaminoheptanedioate => LL-2,6-Diaminoheptanedioate. N-Succinyl-LL-2,6-diaminoheptanedioate + H2O <=> Succinate + LL-2,6-Diaminoheptanedioate (R02734, EC 3.5.1.18). Catalysed by succinyl-diaminopimelate desuccinylase: dapE (IU367_14585).
Step 8: LL-2,6-Diaminoheptanedioate <=> meso-2,6-Diaminoheptanedioate (R02735, EC 5.1.1.7). Catalysed by diaminopimelate epimerase: dapF (IU367_02020).
Step 9: meso-2,6-Diaminoheptanedioate => L-Lysine. meso-2,6-Diaminoheptanedioate <=> L-Lysine + CO2 (R00451, EC 4.1.1.20). Catalysed by diaminopimelate decarboxylase: lysA (IU367_02015).

Methionine biosynthesis, aspartate => homoserine => methionine (module M00017, complete in this genome)
Step 1: L-Aspartate => 4-Phospho-L-aspartate. Reaction R00480 (IU367_02955, lysC, thrA, IU367_02610), as in step 1 of module M00016.
Step 2: 4-Phospho-L-aspartate => L-Aspartate 4-semialdehyde. Reaction R02291 (IU367_08280, asd), as in step 2 of module M00016.
Step 3: L-Aspartate 4-semialdehyde => L-Homoserine. L-Homoserine + NAD+ <=> L-Aspartate 4-semialdehyde + NADH + H+ (R01773, EC 1.1.1.3). Catalysed by bifunctional aspartokinase / homoserine dehydrogenase 1: thrA; bifunctional aspartokinase / homoserine dehydrogenase 2: IU367_02610. Alternatively: L-Homoserine + NADP+ <=> L-Aspartate 4-semialdehyde + NADPH + H+ (R01775, EC 1.1.1.3). Catalysed by bifunctional aspartokinase / homoserine dehydrogenase 1: thrA; bifunctional aspartokinase / homoserine dehydrogenase 2: IU367_02610.
Step 4: L-Homoserine => O-Succinyl-L-homoserine. Succinyl-CoA + L-Homoserine <=> CoA + O-Succinyl-L-homoserine (R01777, EC 2.3.1.46). Catalysed by homoserine O-succinyltransferase/O-acetyltransferase: metA (IU367_02095).
Step 5: O-Succinyl-L-homoserine => L-Cystathionine. O-Succinyl-L-homoserine + L-Cysteine <=> L-Cystathionine + Succinate (R03260, EC 2.5.1.48). Catalysed by cystathionine gamma-synthase: metB (IU367_02605).
Step 6: From the product of step 3: L-Homoserine => O-Phospho-L-homoserine. ATP + L-Homoserine <=> ADP + O-Phospho-L-homoserine (R01771, EC 2.7.1.39). Catalysed by homoserine kinase: thrB (IU367_06385).
Step 7: O-Phospho-L-homoserine => L-Cystathionine. Reaction R13363. No gene is listed for this step.
Step 8: L-Cystathionine => L-Homocysteine. L-Cystathionine + H2O <=> L-Homocysteine + Ammonia + Pyruvate (R01286, EC 4.4.1.13). Catalysed by cysteine-S-conjugate beta-lyase: IU367_05925, IU367_14770.
Step 9: L-Homocysteine => L-Methionine. 5-Methyltetrahydrofolate + L-Homocysteine <=> Tetrahydrofolate + L-Methionine (R00946, EC 2.1.1.13). Catalysed by 5-methyltetrahydrofolate--homocysteine methyltransferase: metH (IU367_01790). Alternatively: 5-Methyltetrahydropteroyltri-L-glutamate + L-Homocysteine <=> Tetrahydropteroyltri-L-glutamate + L-Methionine (R04405, EC 2.1.1.14). Catalysed by 5-methyltetrahydropteroyltriglutamate--homocysteine methyltransferase: metE (IU367_09610).

Histidine biosynthesis, PRPP => histidine (module M00026, complete in this genome)
Step 1: 5-Phospho-alpha-D-ribose 1-diphosphate => 1-(5-Phospho-D-ribosyl)-ATP. 1-(5-Phospho-D-ribosyl)-ATP + Diphosphate <=> ATP + 5-Phospho-alpha-D-ribose 1-diphosphate (R01071, EC 2.4.2.17). Catalysed by ATP phosphoribosyltransferase: hisG (IU367_11295).
Step 2: 1-(5-Phospho-D-ribosyl)-ATP => Phosphoribosyl-AMP. 1-(5-Phospho-D-ribosyl)-ATP + H2O <=> Phosphoribosyl-AMP + Diphosphate (R04035, EC 3.6.1.31). Catalysed by phosphoribosyl-AMP cyclohydrolase / phosphoribosyl-ATP pyrophosphohydrolase: IU367_11345.
Step 3: Phosphoribosyl-AMP => 5-(5-Phospho-D-ribosylaminoformimino)-1-(5-phosphoribosyl)-imidazole-4-carboxamide. Phosphoribosyl-AMP + H2O <=> 5-(5-Phospho-D-ribosylaminoformimino)-1-(5-phosphoribosyl)-imidazole-4-carboxamide (R04037, EC 3.5.4.19). Catalysed by phosphoribosyl-AMP cyclohydrolase / phosphoribosyl-ATP pyrophosphohydrolase: IU367_11345.
Step 4: 5-(5-Phospho-D-ribosylaminoformimino)-1-(5-phosphoribosyl)-imidazole-4-carboxamide <=> N-(5'-Phospho-D-1'-ribulosylformimino)-5-amino-1-(5''-phospho-D-ribosyl)-4-imidazolecarboxamide (R04640, EC 5.3.1.16). Catalysed by phosphoribosylformimino-5-aminoimidazole carboxamide ribotide isomerase: hisA (IU367_11320).
Step 5: N-(5'-Phospho-D-1'-ribulosylformimino)-5-amino-1-(5''-phospho-D-ribosyl)-4-imidazolecarboxamide => D-erythro-1-(Imidazol-4-yl)glycerol 3-phosphate. N-(5'-Phospho-D-1'-ribulosylformimino)-5-amino-1-(5''-phospho-D-ribosyl)-4-imidazolecarboxamide + L-Glutamine <=> D-erythro-1-(Imidazol-4-yl)glycerol 3-phosphate + 1-(5'-Phosphoribosyl)-5-amino-4-imidazolecarboxamide + L-Glutamate (R04558, EC 4.3.2.10). Catalysed by imidazole glycerol-phosphate synthase subunit HisF: hisF (IU367_11340); imidazole glycerol-phosphate synthase subunit HisH: hisH (IU367_11315).
Step 6: D-erythro-1-(Imidazol-4-yl)glycerol 3-phosphate => 3-(Imidazol-4-yl)-2-oxopropyl phosphate. D-erythro-1-(Imidazol-4-yl)glycerol 3-phosphate <=> 3-(Imidazol-4-yl)-2-oxopropyl phosphate + H2O (R03457, EC 4.2.1.19). Catalysed by imidazoleglycerol-phosphate dehydratase / histidinol-phosphatase: hisB (IU367_11310).
Step 7: 3-(Imidazol-4-yl)-2-oxopropyl phosphate => L-Histidinol phosphate. L-Histidinol phosphate + 2-Oxoglutarate <=> 3-(Imidazol-4-yl)-2-oxopropyl phosphate + L-Glutamate (R03243, EC 2.6.1.9). Catalysed by histidinol-phosphate aminotransferase: hisC (IU367_11305).
Step 8: L-Histidinol phosphate => L-Histidinol. L-Histidinol phosphate + H2O <=> L-Histidinol + Orthophosphate (R03013, EC 3.1.3.15). Catalysed by imidazoleglycerol-phosphate dehydratase / histidinol-phosphatase: hisB.
Step 9: L-Histidinol => L-Histidinal. L-Histidinol + NAD+ <=> L-Histidinal + NADH + H+ (R03012, EC 1.1.1.23). Catalysed by histidinol dehydrogenase: hisD (IU367_11300).
Step 10: L-Histidinal => L-Histidine. L-Histidinal + H2O + NAD+ <=> L-Histidine + NADH + H+ (R01163, EC 1.1.1.23). Catalysed by histidinol dehydrogenase: hisD.

Shikimate pathway, phosphoenolpyruvate + erythrose-4P => chorismate (module M00022, complete in this genome)
Step 1: Phosphoenolpyruvate + D-Erythrose 4-phosphate => 2-Dehydro-3-deoxy-D-arabino-heptonate 7-phosphate. Phosphoenolpyruvate + D-Erythrose 4-phosphate + H2O <=> 2-Dehydro-3-deoxy-D-arabino-heptonate 7-phosphate + Orthophosphate (R01826, EC 2.5.1.54). Catalysed by 3-deoxy-7-phosphoheptulonate synthase: IU367_06550, IU367_08010, aroG (IU367_12365), IU367_13690.
Step 2: 2-Dehydro-3-deoxy-D-arabino-heptonate 7-phosphate => 3-Dehydroquinate. 2-Dehydro-3-deoxy-D-arabino-heptonate 7-phosphate <=> 3-Dehydroquinate + Orthophosphate (R03083, EC 4.2.3.4). Catalysed by 3-dehydroquinate synthase: aroB (IU367_05520).
Step 3: 3-Dehydroquinate => 3-Dehydroshikimate. 3-Dehydroquinate <=> 3-Dehydroshikimate + H2O (R03084, EC 4.2.1.10). Catalysed by 3-dehydroquinate dehydratase II: aroQ (IU367_04650).
Step 4: 3-Dehydroshikimate => Shikimate. Shikimate + NADP+ <=> 3-Dehydroshikimate + NADPH + H+ (R02413, EC 1.1.1.25). Catalysed by shikimate dehydrogenase: aroE (IU367_00960).
Step 5: Shikimate => Shikimate 3-phosphate. ATP + Shikimate <=> ADP + Shikimate 3-phosphate (R02412, EC 2.7.1.71). Catalysed by shikimate kinase: aroK (IU367_05515).
Step 6: Shikimate 3-phosphate => 5-O-(1-Carboxyvinyl)-3-phosphoshikimate. Phosphoenolpyruvate + Shikimate 3-phosphate <=> Orthophosphate + 5-O-(1-Carboxyvinyl)-3-phosphoshikimate (R03460, EC 2.5.1.19). Catalysed by 3-phosphoshikimate 1-carboxyvinyltransferase: aroA (IU367_12370).
Step 7: 5-O-(1-Carboxyvinyl)-3-phosphoshikimate => Chorismate. 5-O-(1-Carboxyvinyl)-3-phosphoshikimate <=> Chorismate + Orthophosphate (R01714, EC 4.2.3.5). Catalysed by chorismate synthase: aroC (IU367_10230).

Tryptophan biosynthesis, chorismate => tryptophan (module M00023, complete in this genome)
Step 1: Chorismate => Anthranilate. Chorismate + Ammonia <=> Anthranilate + Pyruvate + H2O (R00985, EC 4.1.3.27). Catalysed by anthranilate synthase component I: IU367_06915; anthranilate synthase component II: IU367_06910. Alternatively: Chorismate + L-Glutamine <=> Anthranilate + Pyruvate + L-Glutamate (R00986, EC 4.1.3.27). Catalysed by anthranilate synthase component I: IU367_06915; anthranilate synthase component II: IU367_06910.
Step 2: Anthranilate => N-(5-Phospho-D-ribosyl)anthranilate. N-(5-Phospho-D-ribosyl)anthranilate + Diphosphate <=> Anthranilate + 5-Phospho-alpha-D-ribose 1-diphosphate (R01073, EC 2.4.2.18). Catalysed by anthranilate phosphoribosyltransferase: trpD (IU367_06905).
Step 3: N-(5-Phospho-D-ribosyl)anthranilate <=> 1-(2-Carboxyphenylamino)-1-deoxy-D-ribulose 5-phosphate (R03509, EC 5.3.1.24). Catalysed by indole-3-glycerol phosphate synthase / phosphoribosylanthranilate isomerase: trpCF (IU367_06900).
Step 4: 1-(2-Carboxyphenylamino)-1-deoxy-D-ribulose 5-phosphate => Indoleglycerol phosphate. 1-(2-Carboxyphenylamino)-1-deoxy-D-ribulose 5-phosphate <=> Indoleglycerol phosphate + CO2 + H2O (R03508, EC 4.1.1.48). Catalysed by indole-3-glycerol phosphate synthase / phosphoribosylanthranilate isomerase: trpCF.
Step 5: Indoleglycerol phosphate => L-Tryptophan. L-Serine + Indoleglycerol phosphate <=> L-Tryptophan + D-Glyceraldehyde 3-phosphate + H2O (R02722, EC 4.2.1.20). Catalysed by tryptophan synthase alpha chain: trpA (IU367_06890); tryptophan synthase beta chain: trpB (IU367_06895).

Glycolysis, core module involving three-carbon compounds (module M00002, complete in this genome)
Step 1: Glycerone phosphate <=> D-Glyceraldehyde 3-phosphate. D-Glyceraldehyde 3-phosphate <=> Glycerone phosphate (R01015, EC 5.3.1.1). Catalysed by triosephosphate isomerase (TIM): IU367_04840, IU367_10090.
Step 2: D-Glyceraldehyde 3-phosphate <=> 3-Phospho-D-glyceroyl phosphate. D-Glyceraldehyde 3-phosphate + Orthophosphate + NAD+ <=> 3-Phospho-D-glyceroyl phosphate + NADH + H+ (R01061, EC 1.2.1.12). Catalysed by glyceraldehyde 3-phosphate dehydrogenase (phosphorylating): gap (IU367_03395), IU367_04570.
Step 3: 3-Phospho-D-glyceroyl phosphate <=> 3-Phospho-D-glycerate. ATP + 3-Phospho-D-glycerate <=> ADP + 3-Phospho-D-glyceroyl phosphate (R01512, EC 2.7.2.3). Catalysed by phosphoglycerate kinase: IU367_17790.
Step 4: 3-Phospho-D-glycerate <=> 2-Phospho-D-glycerate. 2-Phospho-D-glycerate <=> 3-Phospho-D-glycerate (R01518, EC 5.4.2.12). Catalysed by 2,3-bisphosphoglycerate-independent phosphoglycerate mutase: gpmM (IU367_01095).
Step 5: 2-Phospho-D-glycerate <=> Phosphoenolpyruvate. 2-Phospho-D-glycerate <=> Phosphoenolpyruvate + H2O (R00658, EC 4.2.1.11). Catalysed by enolase 1/2/3: eno (IU367_17635).
Step 6: Phosphoenolpyruvate => Pyruvate. ATP + Pyruvate <=> ADP + Phosphoenolpyruvate (R00200, EC 2.7.1.40). Catalysed by pyruvate kinase: pyk (IU367_00155), pykF (IU367_06205), pyk (IU367_15230).

Ornithine biosynthesis, glutamate => ornithine (module M00028, complete in this genome)
Step 1: L-Glutamate => N-Acetyl-L-glutamate. Acetyl-CoA + L-Glutamate <=> CoA + N-Acetyl-L-glutamate (R00259, EC 2.3.1.1). Catalysed by amino-acid N-acetyltransferase: argA (IU367_08835).
Step 2: N-Acetyl-L-glutamate => N-Acetyl-L-glutamate 5-phosphate. ATP + N-Acetyl-L-glutamate <=> ADP + N-Acetyl-L-glutamate 5-phosphate (R02649, EC 2.7.2.8). Catalysed by acetylglutamate kinase: argB (IU367_18770).
Step 3: N-Acetyl-L-glutamate 5-phosphate => N-Acetyl-L-glutamate 5-semialdehyde. N-Acetyl-L-glutamate 5-semialdehyde + Orthophosphate + NADP+ <=> N-Acetyl-L-glutamate 5-phosphate + NADPH + H+ (R03443, EC 1.2.1.38). Catalysed by N-acetyl-gamma-glutamyl-phosphate reductase: argC (IU367_18775).
Step 4: N-Acetyl-L-glutamate 5-semialdehyde => N-Acetylornithine. N-Acetylornithine + 2-Oxoglutarate <=> N-Acetyl-L-glutamate 5-semialdehyde + L-Glutamate (R02283, EC 2.6.1.11). Catalysed by acetylornithine/N-succinyldiaminopimelate aminotransferase: IU367_05560.
Step 5: N-Acetylornithine => L-Ornithine. N-Acetylornithine + H2O <=> Acetate + L-Ornithine (R00669, EC 3.5.1.16). Catalysed by acetylornithine deacetylase: argE (IU367_18780).

Pentose phosphate pathway, non-oxidative phase, fructose-6P => ribose-5P (module M00007, complete in this genome)
Step 1: D-Fructose 6-phosphate + D-Glyceraldehyde 3-phosphate <=> D-Erythrose 4-phosphate + D-Xylulose 5-phosphate (R01067, EC 2.2.1.1). Catalysed by transketolase: tkt (IU367_05855).
Step 2: D-Erythrose 4-phosphate + D-Fructose 6-phosphate <=> Sedoheptulose 7-phosphate + D-Glyceraldehyde 3-phosphate. Sedoheptulose 7-phosphate + D-Glyceraldehyde 3-phosphate <=> D-Erythrose 4-phosphate + D-Fructose 6-phosphate (R08575, EC 2.2.1.2). Catalysed by transaldolase: tal (IU367_05775).
Step 3: Sedoheptulose 7-phosphate + D-Glyceraldehyde 3-phosphate <=> D-Ribose 5-phosphate + D-Xylulose 5-phosphate (R01641, EC 2.2.1.1). Catalysed by transketolase: tkt.
Step 4: D-Xylulose 5-phosphate <=> D-Ribulose 5-phosphate. D-Ribulose 5-phosphate <=> D-Xylulose 5-phosphate (R01529, EC 5.1.3.1). Catalysed by ribulose-phosphate 3-epimerase: IU367_05535.
Step 5: D-Ribulose 5-phosphate <=> D-Ribose 5-phosphate. D-Ribose 5-phosphate <=> D-Ribulose 5-phosphate (R01056, EC 5.3.1.6). Catalysed by ribose 5-phosphate isomerase A: rpiA (IU367_08025).

Citrate cycle, first carbon oxidation, oxaloacetate => 2-oxoglutarate (module M00010, complete in this genome)
Step 1: Oxaloacetate + Acetyl-CoA => Citrate. Citrate + CoA <=> Acetyl-CoA + H2O + Oxaloacetate (R00351, EC 2.3.3.1, 2.3.3.5). Catalysed by citrate synthase: IU367_09480; 2-methylcitrate synthase: prpC (IU367_10935).
Step 2: Citrate => Isocitrate. Citrate <=> cis-Aconitate + H2O (R01325, EC 4.2.1.3). Catalysed by aconitate hydratase 2 / 2-methylisocitrate dehydratase: acnB (IU367_19470). Then: Isocitrate <=> cis-Aconitate + H2O (R01900, EC 4.2.1.3). Catalysed by aconitate hydratase 2 / 2-methylisocitrate dehydratase: acnB. Alternatively: Citrate <=> Isocitrate (R01324, EC 4.2.1.3). Catalysed by aconitate hydratase 2 / 2-methylisocitrate dehydratase: acnB.
Step 3: Isocitrate => 2-Oxoglutarate. Isocitrate + NADP+ <=> Oxalosuccinate + NADPH + H+ (R01899, EC 1.1.1.42). Catalysed by isocitrate dehydrogenase: icd (IU367_14730). Then: Oxalosuccinate <=> 2-Oxoglutarate + CO2 (R00268, EC 1.1.1.42). Catalysed by isocitrate dehydrogenase: icd. Alternatively: Isocitrate + NADP+ <=> 2-Oxoglutarate + CO2 + NADPH + H+ (R00267, EC 1.1.1.42). Catalysed by isocitrate dehydrogenase: icd. Alternatively: Isocitrate + NAD+ <=> 2-Oxoglutarate + CO2 + NADH + H+ (R00709, EC 1.1.1.41). Catalysed by isocitrate dehydrogenase (NAD+): IU367_16210.

Serine biosynthesis, glycerate-3P => serine (module M00020, complete in this genome)
Step 1: 3-Phospho-D-glycerate <=> 3-Phosphonooxypyruvate. 3-Phospho-D-glycerate + NAD+ <=> 3-Phosphonooxypyruvate + NADH + H+ (R01513, EC 1.1.1.95). Catalysed by D-3-phosphoglycerate dehydrogenase / 2-oxoglutarate reductase: IU367_04605, serA (IU367_08020).
Step 2: 3-Phosphonooxypyruvate <=> O-Phospho-L-serine. O-Phospho-L-serine + 2-Oxoglutarate <=> 3-Phosphonooxypyruvate + L-Glutamate (R04173, EC 2.6.1.52). Catalysed by phosphoserine aminotransferase: serC (IU367_12375).
Step 3: O-Phospho-L-serine => L-Serine. O-Phospho-L-serine + H2O <=> L-Serine + Orthophosphate (R00582, EC 3.1.3.3). Catalysed by phosphoserine phosphatase: serB (IU367_03100).

Phenylalanine biosynthesis, chorismate => phenylpyruvate => phenylalanine (module M00024, complete in this genome)
Step 1: Chorismate <=> Prephenate (R01715, EC 5.4.99.5). Catalysed by chorismate mutase / prephenate dehydratase: pheA (IU367_05045); chorismate mutase / prephenate dehydrogenase: tyrA (IU367_13685).
Step 2: Prephenate => Phenylpyruvate. Prephenate <=> Phenylpyruvate + H2O + CO2 (R01373, EC 4.2.1.51). Catalysed by chorismate mutase / prephenate dehydratase: pheA.
Step 3: Phenylpyruvate => L-Phenylalanine. L-Phenylalanine + 2-Oxoglutarate <=> Phenylpyruvate + L-Glutamate (R00694, EC 2.6.1.1, 2.6.1.57, 2.6.1.9). Catalysed by aspartate aminotransferase: IU367_07625; histidinol-phosphate aminotransferase: hisC; aromatic-amino-acid transaminase: IU367_18620.

Tyrosine biosynthesis, chorismate => HPP => tyrosine (module M00025, complete in this genome)
Step 1: Chorismate => Prephenate. Reaction R01715 (pheA, tyrA), as in step 1 of module M00024.
Step 2: Prephenate => 3-(4-Hydroxyphenyl)pyruvate. Prephenate + NAD+ <=> 3-(4-Hydroxyphenyl)pyruvate + CO2 + NADH + H+ (R01728, EC 1.3.1.12). Catalysed by chorismate mutase / prephenate dehydrogenase: tyrA.
Step 3: 3-(4-Hydroxyphenyl)pyruvate => L-Tyrosine. L-Tyrosine + 2-Oxoglutarate <=> 3-(4-Hydroxyphenyl)pyruvate + L-Glutamate (R00734, EC 2.6.1.1, 2.6.1.57, 2.6.1.9). Catalysed by aspartate aminotransferase: IU367_07625; histidinol-phosphate aminotransferase: hisC; aromatic-amino-acid transaminase: IU367_18620.

Proline biosynthesis, glutamate => proline (module M00015, complete in this genome)
Step 1: L-Glutamate => L-Glutamyl 5-phosphate. ATP + L-Glutamate <=> ADP + L-Glutamyl 5-phosphate (R00239, EC 2.7.2.11). Catalysed by glutamate 5-kinase: proB (IU367_04275).
Step 2: L-Glutamyl 5-phosphate => L-Glutamate 5-semialdehyde. L-Glutamate 5-semialdehyde + Orthophosphate + NADP+ <=> L-Glutamyl 5-phosphate + NADPH + H+ (R03313, EC 1.2.1.41). Catalysed by glutamate-5-semialdehyde dehydrogenase: IU367_04280.
Step 3: L-Glutamate 5-semialdehyde => (S)-1-Pyrroline-5-carboxylate. L-Glutamate 5-semialdehyde <=> (S)-1-Pyrroline-5-carboxylate + H2O (R03314). Non-enzymatic.
Step 4: (S)-1-Pyrroline-5-carboxylate => L-Proline. L-Proline + NADP+ <=> (S)-1-Pyrroline-5-carboxylate + NADPH + H+ (R01251, EC 1.5.1.2). Catalysed by pyrroline-5-carboxylate reductase: IU367_03205.

Arginine biosynthesis, ornithine => arginine (module M00844, complete in this genome)
Step 1: Carbamoyl phosphate + L-Ornithine => L-Citrulline. Carbamoyl phosphate + L-Ornithine <=> Orthophosphate + L-Citrulline (R01398, EC 2.1.3.3). Catalysed by ornithine carbamoyltransferase: IU367_18765, argF (IU367_20650).
Step 2: L-Citrulline + L-Aspartate => N-(L-Arginino)succinate. ATP + L-Citrulline + L-Aspartate <=> AMP + Diphosphate + N-(L-Arginino)succinate (R01954, EC 6.3.4.5). Catalysed by argininosuccinate synthase: IU367_18760.
Step 3: N-(L-Arginino)succinate => L-Arginine + Fumarate. N-(L-Arginino)succinate <=> Fumarate + L-Arginine (R01086, EC 4.3.2.1). Catalysed by argininosuccinate lyase: argH (IU367_18755).

Cysteine biosynthesis, serine => cysteine (module M00021, complete in this genome)
Step 1: L-Serine => O-Acetyl-L-serine. L-Serine + Acetyl-CoA <=> O-Acetyl-L-serine + CoA (R00586, EC 2.3.1.30). Catalysed by serine O-acetyltransferase: cysE (IU367_00600).
Step 2: O-Acetyl-L-serine + Hydrogen sulfide => L-Cysteine. O-Acetyl-L-serine + Hydrogen sulfide <=> L-Cysteine + Acetate (R00897, EC 2.5.1.47). Catalysed by cysteine synthase: cysK (IU367_06280).

Isoleucine biosynthesis, pyruvate => 2-oxobutanoate (module M00535, partly present)
Step 1: Pyruvate => (R)-2-Methylmalate. Reaction R07399. No gene is listed for this step.
Step 2: (R)-2-Methylmalate => 2-Methylmaleate. (R)-2-Methylmalate <=> 2-Methylmaleate + H2O (R03896, EC 4.2.1.35). Catalysed by 3-isopropylmalate/(R)-2-methylmalate dehydratase large subunit: leuC (IU367_03955); 3-isopropylmalate/(R)-2-methylmalate dehydratase small subunit: leuD (IU367_03950).
Step 3: 2-Methylmaleate => D-erythro-3-Methylmalate. 2-Methylmaleate + H2O <=> D-erythro-3-Methylmalate (R03898, EC 4.2.1.35). Catalysed by 3-isopropylmalate/(R)-2-methylmalate dehydratase large subunit: leuC; 3-isopropylmalate/(R)-2-methylmalate dehydratase small subunit: leuD.
Step 4: D-erythro-3-Methylmalate => 2-Oxobutanoate. 2-Oxobutanoate + CO2 + NADH + H+ <=> D-erythro-3-Methylmalate + NAD+ (R00994, EC 1.1.1.85). Catalysed by 3-isopropylmalate dehydrogenase: leuB (IU367_03960).

Cysteine biosynthesis, methionine => cysteine (module M00609, partly present)
Step 1: L-Methionine => S-Adenosyl-L-methionine. Orthophosphate + Diphosphate + S-Adenosyl-L-methionine <=> ATP + L-Methionine + H2O (R00177, EC 2.5.1.6). Catalysed by S-adenosylmethionine synthetase: IU367_05850.
Step 2: S-Adenosyl-L-methionine => S-Adenosyl-L-homocysteine. Reaction R10404. No gene is listed for this step.
Step 3: S-Adenosyl-L-homocysteine => S-Ribosyl-L-homocysteine. S-Adenosyl-L-homocysteine + H2O <=> S-Ribosyl-L-homocysteine + Adenine (R00194, EC 3.2.2.9). Catalysed by adenosylhomocysteine nucleosidase: mtnN (IU367_13355), IU367_16895.
Step 4: S-Ribosyl-L-homocysteine => L-Homocysteine. S-Ribosyl-L-homocysteine <=> (S)-4,5-Dihydroxypentane-2,3-dione + L-Homocysteine (R01291, EC 4.4.1.21). Catalysed by S-ribosylhomocysteine lyase: luxS (IU367_18230).
Step 5: L-Homocysteine => L-Cystathionine. Reaction R10305. No gene is listed for this step.
Step 6: L-Cystathionine => L-Cysteine. Reaction R01001. No gene is listed for this step.

Formaldehyde assimilation, ribulose monophosphate pathway (module M00345, partly present)
Step 1: D-Ribulose 5-phosphate + Formaldehyde <=> D-arabino-Hex-3-ulose 6-phosphate. Reaction R05338. No gene is listed for this step.
Step 2: D-arabino-Hex-3-ulose 6-phosphate <=> D-Fructose 6-phosphate. Reaction R05339. No gene is listed for this step.
Step 3: D-Fructose 6-phosphate <=> D-Fructose 1,6-bisphosphate. ATP + D-Fructose 6-phosphate <=> ADP + D-Fructose 1,6-bisphosphate (R00756, EC 2.7.1.11). Catalysed by 6-phosphofructokinase 1: pfkA (IU367_10085).
Step 4: D-Fructose 1,6-bisphosphate <=> D-Glyceraldehyde 3-phosphate. D-Fructose 1,6-bisphosphate <=> Glycerone phosphate + D-Glyceraldehyde 3-phosphate (R01068, EC 4.1.2.13). Catalysed by fructose-bisphosphate aldolase, class II: fbaA (IU367_17785).

Further reactions
  N-Acetyl-L-citrulline => L-Citrulline. N-Acetyl-L-citrulline + H2O <=> Acetate + L-Citrulline (R09107, EC 3.5.1.16). Catalysed by acetylornithine deacetylase: argE.
  L-Threonine => 2-Oxobutanoate. L-Threonine <=> 2-Oxobutanoate + Ammonia (R00996, EC 4.3.1.19). Catalysed by threonine dehydratase: ilvA (IU367_21045).
  O-Phospho-L-homoserine => L-Threonine. O-Phospho-L-homoserine + H2O <=> L-Threonine + Orthophosphate (R01466, EC 4.2.3.1). Catalysed by threonine synthase: thrC (IU367_06390), IU367_17870.
  Prephenate => L-Arogenate. Oxaloacetate + L-Arogenate <=> L-Aspartate + Prephenate (R01731, EC 2.6.1.57). Catalysed by aromatic-amino-acid transaminase: IU367_18620.
  L-Arogenate => L-Phenylalanine. L-Arogenate <=> L-Phenylalanine + H2O + CO2 (R00691, EC 4.2.1.51). Catalysed by chorismate mutase / prephenate dehydratase: pheA.
  D-Ribose 5-phosphate => 5-Phospho-alpha-D-ribose 1-diphosphate. ATP + D-Ribose 5-phosphate <=> AMP + 5-Phospho-alpha-D-ribose 1-diphosphate (R01049, EC 2.7.6.1). Catalysed by ribose-phosphate pyrophosphokinase: IU367_05700.
  3-Methyl-2-oxobutanoic acid => alpha-Isopropylmalate. alpha-Isopropylmalate + CoA <=> Acetyl-CoA + 3-Methyl-2-oxobutanoic acid + H2O (R01213, EC 2.3.3.13). Catalysed by 2-isopropylmalate synthase: leuA (IU367_03965), leuA (IU367_08060).
  alpha-Isopropylmalate => (2R,3S)-3-Isopropylmalate. (2R,3S)-3-Isopropylmalate <=> alpha-Isopropylmalate (R10170, EC 4.2.1.33). Catalysed by 3-isopropylmalate/(R)-2-methylmalate dehydratase large subunit: leuC; 3-isopropylmalate/(R)-2-methylmalate dehydratase small subunit: leuD.
  (2R,3S)-3-Isopropylmalate => 4-Methyl-2-oxopentanoate. (2R,3S)-3-Isopropylmalate + NAD+ <=> 4-Methyl-2-oxopentanoate + CO2 + NADH + H+ (R10052, EC 1.1.1.85). Catalysed by 3-isopropylmalate dehydrogenase: leuB.
  L-Aspartate <=> Oxaloacetate. L-Aspartate + 2-Oxoglutarate <=> Oxaloacetate + L-Glutamate (R00355, EC 2.6.1.1). Catalysed by aspartate aminotransferase: IU367_07625.
  L-Aspartate => L-Asparagine. ATP + L-Aspartate + Ammonia <=> AMP + Diphosphate + L-Asparagine (R00483, EC 6.3.1.1). Catalysed by aspartate--ammonia ligase: IU367_20535.
  L-Aspartate => L-Asparagine. ATP + L-Aspartate + L-Glutamine + H2O <=> AMP + Diphosphate + L-Asparagine + L-Glutamate (R00578, EC 6.3.5.4). Catalysed by asparagine synthase (glutamine-hydrolysing): asnB (IU367_08415).
  L-Glutamate => L-Glutamine. ATP + L-Glutamate + Ammonia <=> ADP + Orthophosphate + L-Glutamine (R00253, EC 6.3.1.2). Catalysed by glutamine synthetase: glnA (IU367_01015), IU367_20895.
  L-Glutamine => L-Glutamate. 2 L-Glutamate + NADP+ <=> L-Glutamine + 2-Oxoglutarate + NADPH + H+ (R00114, EC 1.4.1.13). Catalysed by glutamate synthase (NADPH) large chain: gltB (IU367_08160); glutamate synthase (NADPH) small chain: IU367_08155.
  Glycine <=> L-Serine. 5,10-Methylenetetrahydrofolate + Glycine + H2O <=> Tetrahydrofolate + L-Serine (R00945, EC 2.1.2.1). Catalysed by glycine hydroxymethyltransferase: IU367_04705.
  L-Serine => Pyruvate. L-Serine <=> Pyruvate + Ammonia (R00220, EC 4.3.1.17, 4.3.1.19). Catalysed by L-serine dehydratase: IU367_11585, IU367_11590; threonine dehydratase: ilvA.
  2-Oxoglutarate <=> L-Glutamate. L-Alanine + 2-Oxoglutarate <=> Pyruvate + L-Glutamate (R00258, EC 2.6.1.2). Catalysed by alanine-synthesizing transaminase: IU367_08565.
  (S)-1-Pyrroline-5-carboxylate => L-Proline. L-Proline + NAD+ <=> (S)-1-Pyrroline-5-carboxylate + NADH + H+ (R01248, EC 1.5.1.2). Catalysed by pyrroline-5-carboxylate reductase: IU367_03205.
  O-Phospho-L-serine => L-Cysteine. O-Phospho-L-serine + Hydrogen sulfide <=> L-Cysteine + Orthophosphate (R07274, EC 2.5.1.47). Catalysed by cysteine synthase: cysK.
  L-Phenylalanine => L-Tyrosine. Tetrahydrobiopterin + L-Phenylalanine + Oxygen <=> Dihydrobiopterin + L-Tyrosine + H2O (R01795, EC 1.14.16.1). Catalysed by phenylalanine-4-hydroxylase: IU367_09260.
  O-Acetyl-L-serine => S-Sulfo-L-cysteine. O-Acetyl-L-serine + Thiosulfate <=> S-Sulfo-L-cysteine + Acetate (R03132, EC 2.5.1.144). Catalysed by S-sulfo-L-cysteine synthase (O-acetyl-L-serine-dependent): cysM (IU367_14440).
  L-Histidinol => L-Histidine. L-Histidinol + 2 NAD+ + H2O <=> L-Histidine + 2 NADH + 2 H+ (R01158, EC 1.1.1.23). Catalysed by histidinol dehydrogenase: hisD.
  L-Leucine <=> 4-Methyl-2-oxopentanoate. L-Leucine + 2-Oxoglutarate <=> 4-Methyl-2-oxopentanoate + L-Glutamate (R01090, EC 2.6.1.42). Catalysed by branched-chain amino acid aminotransferase: IU367_21055.

Modules complete in this genome
  Valine/isoleucine biosynthesis, pyruvate => valine / 2-oxobutanoate => isoleucine (M00019)
  Serine biosynthesis, glycerate-3P => serine (M00020)
  Cysteine biosynthesis, serine => cysteine (M00021)
  Shikimate pathway, phosphoenolpyruvate + erythrose-4P => chorismate (M00022)
  Tryptophan biosynthesis, chorismate => tryptophan (M00023)
  Phenylalanine biosynthesis, chorismate => phenylpyruvate => phenylalanine (M00024)
  Tyrosine biosynthesis, chorismate => HPP => tyrosine (M00025)
  Histidine biosynthesis, PRPP => histidine (M00026)
  Ornithine biosynthesis, glutamate => ornithine (M00028)
  Citrate cycle, first carbon oxidation, oxaloacetate => 2-oxoglutarate (M00010)
  Glycolysis, core module involving three-carbon compounds (M00002)
  PRPP biosynthesis, ribose-5P => PRPP (M00005)
  Pentose phosphate pathway, non-oxidative phase, fructose-6P => ribose-5P (M00007)
  Proline biosynthesis, glutamate => proline (M00015)
  Lysine biosynthesis, succinyl-DAP pathway, aspartate => lysine (M00016)
  Methionine biosynthesis, aspartate => homoserine => methionine (M00017)
  Threonine biosynthesis, aspartate => homoserine => threonine (M00018)
  Isoleucine biosynthesis, threonine => 2-oxobutanoate => isoleucine (M00570)
  Leucine biosynthesis, 2-oxoisovalerate => 2-oxoisocaproate (M00432)
  Arginine biosynthesis, ornithine => arginine (M00844)
